Core_model_1_0_0_alpha (Subasree514/Flux_Simulations): L-alanine biosynthesis II
Organism: an organism or community that the file does not name
3 reactions.

1. ALANINE-AMINOTRANSFERASE-RXN:Alanine aminotransferase, EC 2.6.1.2
   2-KETOGLUTARATE + L-ALPHA-ALANINE <=> L-Glutamate + Pyruvate  (cytoplasm)

2. ALANINE-AMINOTRANSFERASE-RXN:Alanine aminotransferase, EC 2.6.1.2
   2-KETOGLUTARATE + L-ALPHA-ALANINE <=> Pyruvate + L-Glutamate  (mitochondrion)

3. ALANINE-AMINOTRANSFERASE-RXN:Alanine aminotransferase, EC 2.6.1.2
   L-ALPHA-ALANINE + 2-KETOGLUTARATE <=> L-Glutamate + Pyruvate  (peroxisome)